One subsystem of Lactobacillus plantarum strain DSM 2601 (Tjmoutinho/Lactobacillus), a genome-scale metabolic model of Lactiplantibacillus plantarum: 21 reactions and 18 genes.
The model file names no subsystems; reactions are grouped by the subsystem or pathway that their identifiers have in BiGG, VMH, KEGG or MetaCyc, so a group may be only a fragment of its pathway.

- H2O + H+ + Creatinine ⇌ NH3 + N-Methylhydantoin in the cytosol. Creatinine iminohydrolase (EC 3.5.4.1, 3.5.4.21), encoded by 1590_._345_._peg_._19.
- NH3 + 2,5-Dioxopentanoate → H2O + H+ + 1-Pyrroline-4-hydroxy-2-carboxylate in the cytosol. 1-Pyrroline-4-hydroxy-2-carboxylate aminohydrolase (decyclizing) (EC 3.5.4.22), encoded by 1590_._345_._peg_._17.
- H2O + NADP + gamma-glutamyl-gamma-butyraldehyde → NADPH + 2 H+ + gamma-Glutamyl-GABA in the cytosol. gamma-glutamyl-gamma aminobutyric acid dehydrogenase (EC 1.2.1.-), encoded by 1590_._345_._peg_._1304.
- 2-Oxoglutarate + N-Acetylornithine ⇌ L-Glutamate + 2-Acetamido-5-oxopentanoate in the cytosol. N2-Acetyl-L-ornithine:2-oxoglutarate aminotransferase (EC 2.6.1.11), encoded by 1590_._345_._peg_._3119.
- ATP + L-Glutamate ⇌ ADP + L-Glutamyl 5-phosphate in the cytosol. ATP:L-glutamate 5-phosphotransferase (EC 2.7.2.11), encoded by 1590_._345_._peg_._2936.
- NADPH + H+ + L-Glutamyl 5-phosphate → NADP + Phosphate + L-Glutamate5-semialdehyde in the cytosol. L-glutamate-5-semialdehyde:NADP+ 5-oxidoreductase (phosphorylating) (EC 1.2.1.41), encoded by 1590_._345_._peg_._2937.
- L-Glutamate5-semialdehyde → H2O + H+ + 1-Pyrroline-5-carboxylate in the cytosol. L-glutamate 5-semialdehyde dehydratase (spontaneous), no gene assigned.
- NADP + L-Proline ⇌ NADPH + 2 H+ + 1-Pyrroline-5-carboxylate in the cytosol. L-Proline:NADP+ 5-oxidoreductase (EC 1.5.1.2), encoded by 1590_._345_._peg_._2708.
- NAD + L-Proline ⇌ NADH + 2 H+ + 1-Pyrroline-5-carboxylate in the cytosol. L-Proline:NAD+ 5-oxidoreductase (EC 1.5.1.2), encoded by 1590_._345_._peg_._2708.
- Acetyl-CoA + L-Glutamate → CoA + H+ + N-Acetyl-L-glutamate in the cytosol. Acetyl-CoA:L-glutamate N-acetyltransferase (EC 2.3.1.1), encoded by 1590_._345_._peg_._3117.
- L-Glutamate + N-Acetylornithine ⇌ Ornithine + N-Acetyl-L-glutamate in the cytosol. N2-Acetyl-L-ornithine:L-glutamate N-acetyltransferase (EC 2.3.1.35), encoded by 1590_._345_._peg_._3117.
- Ornithine + H+ → CO2 + Putrescine in the cytosol. L-ornithine carboxy-lyase (putrescine-forming) (EC 4.1.1.17), encoded by 1590_._345_._peg_._243.
- L-Arginine + GABA ⇌ Ornithine + 4-Guanidinobutanoate in the cytosol. L-Arginine:4-aminobutanoate amidinotransferase (EC 2.1.4.1), encoded by 1590_._345_._peg_._843.
- Ornithine + Carbamoylphosphate → Phosphate + H+ + Citrulline in the cytosol. Carbamoyl-phosphate:L-ornithine carbamoyltransferase (EC 2.1.3.3), encoded by 1590_._345_._peg_._3120.
- ATP + N-Acetyl-L-glutamate ⇌ ADP + n-acetylglutamyl-phosphate in the cytosol. ATP:N-acetyl-L-glutamate 5-phosphotransferase (EC 2.7.2.8), encoded by 1590_._345_._peg_._3118 or 1590_._345_._peg_._3118.
- NADPH + H+ + n-acetylglutamyl-phosphate → NADP + Phosphate + 2-Acetamido-5-oxopentanoate in the cytosol. N-acetyl-L-glutamate-5-semialdehyde:NADP+ 5-oxidoreductase (phosphrylating) (EC 1.2.1.38), encoded by 1590_._345_._peg_._3116.
- H2O + 4-Guanidinobutanamide → NH3 + 4-Guanidinobutanoate in the cytosol. 4-Guanidinobutanamide amidohydrolase (EC 3.5.1.4), encoded by 1590_._345_._peg_._3045.
- Carbamoylphosphate + N-Acetylornithine → Phosphate + H+ + N-Acetyl-L-citrulline in the cytosol. carbamoyl-phosphate:N2-acetyl-L-ornithine carbamoyltransferase (EC 2.1.3.9), encoded by 1590_._345_._peg_._1800 or 1590_._345_._peg_._2173 or 1590_._345_._peg_._842.
- H2O + NADP + 4-Aminobutanal → NADPH + 2 H+ + GABA in the cytosol. 4-Aminobutyraldehyde:NAD+ oxidoreductase (EC 1.2.1.3), encoded by 1590_._345_._peg_._2963.
- H2O + NAD + 4-Aminobutanal → NADH + 2 H+ + GABA in the cytosol. 4-aminobutanal:NAD+ 1-oxidoreductase (EC 1.2.1.-, 1.2.1.19, 1.2.1.3), encoded by 1590_._345_._peg_._2963 or 1590_._345_._peg_._1304.
- H2O + NAD + gamma-glutamyl-gamma-butyraldehyde → NADH + 2 H+ + gamma-Glutamyl-GABA in the cytosol. rxn05126 (EC 1.2.1.-), encoded by 1590_._345_._peg_._1304.

Subsystem: Arginine and proline metabolism